# Folate transport and metabolism - Aneurinibacillus sp. Ricciae_BoGa-3
KEGG pathway aneu04981
Organism: Aneurinibacillus sp. Ricciae_BoGa-3 (Prokaryotes > Bacteria > Bacilli > Aneurinibacillus)
Derived from the reference map by orthology, which does not show that the pathway is active here.
Only part of this genome's gene assignments is listed here.
Class: Organismal Systems > Digestive system

Genes
  metH (PP175_22440): 5-methyltetrahydrofolate--homocysteine methyltransferase [K00548; EC 2.1.1.13]
  PP175_28425: thymidylate synthase [K00560; EC 2.1.1.45]
